Folate biosynthesis in Xanthomonas fragariae
Subsystem of KBase model GCF_001705565.1, a genome-scale metabolic model of Xanthomonas fragariae. It holds 13 reactions and 12 genes.
The model file names no subsystems; reactions are grouped by the subsystem or pathway that their identifiers have in BiGG, VMH, KEGG or MetaCyc, so a group may be only a fragment of its pathway.

reaction | equation | compartment | EC | gene rule | PMID
rxn01257_c0: chorismate:L-glutamine aminotransferase | L-Glutamine + Chorismate ⇌ L-Glutamate + ADC | cytosol | 2.6.1.85 | BER92_RS17985 or BER92_RS17985 or BER92_RS13990 | -
rxn01603_c0: 7,8-dihydropteroate:L-glutamate ligase (ADP-forming) | ATP + L-Glutamate + Dihydropteroate → ADP + Phosphate + H+ + Dihydrofolate | cytosol | 6.3.2.12, 6.3.2.17 | BER92_RS15375 | -
rxn00689_c0: Tetrahydrofolate:L-glutamate gamma-ligase (ADP-forming) | ATP + L-Glutamate + Tetrahydrofolate → ADP + Phosphate + H+ + THF-L-glutamate | cytosol | 6.3.2.17 | BER92_RS15375 | -
rxn03841_c0: 4-amino-4-deoxychorismate pyruvate-lyase | ADC → Pyruvate + H+ + ABEE | cytosol | 4.1.3.38 | BER92_RS05920 | -
rxn02201_c0: 2-amino-4-hydroxy-6-hydroxymethyl-7,8-dihydropteridine-diphosphate:4-aminobenzoate 2-amino-4-hydroxydihydropteridine-6-methenyltransferase | ABEE + 2-Amino-4-hydroxy-6-hydroxymethyl-7-8-dihydropteridinediphosphate → PPi + H+ + Dihydropteroate | cytosol | 2.5.1.15 | BER92_RS11180 | -
rxn02200_c0: 2-amino-4-hydroxy-6-hydroxymethyl-7,8-dihydropteridine:4-aminobenzoate 2-amino-4-hydroxydihydropteridine-6-methenyltransferase | ABEE + 6-hydroxymethyl dihydropterin ⇌ H2O + Dihydropteroate | cytosol | 2.5.1.15 | BER92_RS11180 | -
rxn00302_c0: GTP 8,9-hydrolase | H2O + GTP → Formamidopyrimidine nucleoside triphosphate | cytosol | 3.5.4.16 | BER92_RS19125 | -
rxn03419_c0: formamidopyrimidine nucleoside triphosphate amidohydrolase | H2O + Formamidopyrimidine nucleoside triphosphate ⇌ Formate + H+ + 2,5-Diaminopyrimidine nucleoside triphosphate | cytosol | 3.5.4.16 | BER92_RS19125 | -
rxn03421_c0: 2,5-Diaminopyrimidine nucleoside triphosphate mutase | 2,5-Diaminopyrimidine nucleoside triphosphate ⇌ 2,5-Diamino-6-(5'-triphosphoryl-3',4'-trihydroxy-2'-oxopentyl)- amino-4-oxopyrimidine | cytosol | 3.5.4.16 | BER92_RS19125 | -
rxn03174_c0: 2-Amino-4-hydroxy-6-(erythro-1,2,3-trihydroxypropyl) dihydropteridine triphosphate hydrolase | 2,5-Diamino-6-(5'-triphosphoryl-3',4'-trihydroxy-2'-oxopentyl)- amino-4-oxopyrimidine → H2O + 7,8-Dihydroneopterin 3'-triphosphate | cytosol | 3.5.4.16 | BER92_RS19125 | -
rxn03167_c0: 2-Amino-4-hydroxy-6-(erythro-1,2,3-trihydroxypropyl) dihydropteridine triphosphate phosphohydrolase (alkaline optimum) | 3 H2O + 7,8-Dihydroneopterin 3'-triphosphate → 3 Phosphate + 3 H+ + Dihydroneopterin | cytosol | 3.1.3.1 | BER92_RS10780 and BER92_RS12705 and BER92_RS03120 | -
rxn02504_c0: 2-amino-4-hydroxy-6-(D-erythro-1,2,3-trihydroxypropyl)-7,8-dihydropteridine glycolaldehyde-lyase | Dihydroneopterin ⇌ Glycolaldehyde + 6-hydroxymethyl dihydropterin | cytosol | 4.1.2.25 | BER92_RS18220 | -
rxn02503_c0: ATP:2-amino-4-hydroxy-6-hydroxymethyl-7,8-dihydropteridine 6'-pyrophosphotransferase | ATP + 6-hydroxymethyl dihydropterin ⇌ AMP + H+ + 2-Amino-4-hydroxy-6-hydroxymethyl-7-8-dihydropteridinediphosphate | cytosol | 2.7.6.3 | BER92_RS10840 and BER92_RS02900 | -

Genes: BER92_RS11180, BER92_RS18220, BER92_RS19125, BER92_RS10840, BER92_RS02900, BER92_RS10780, BER92_RS12705, BER92_RS03120, BER92_RS05920, BER92_RS17985, BER92_RS13990, BER92_RS15375